Reactions with no subsystem in Lactobacillus iners DSM 13335 (part 1 of 2)
Subsystem of Lactobacillus iners DSM 13335 (Tjmoutinho/Lactobacillus), a genome-scale metabolic model of Lactobacillus iners DSM 13335. It holds 227 reactions and 152 genes.

- H2O + N-Acyl-L-aspartate ⇌ L-Aspartate + Carboxylic acid in the cytosol. N-Acyl-L-aspartate amidohydrolase (EC 3.5.1.15), encoded by 525328_._4_._peg_._890.
- H2O + gly-asp-L ⇌ Glycine + L-Aspartate in the cytosol. aminopeptidase (EC 3.4.13.18), encoded by 525328_._4_._peg_._970 or 525328_._4_._peg_._266.
- H2O + Gly-Phe ⇌ Glycine + L-Phenylalanine in the cytosol. Gly-Phe aminopeptidase (EC 3.4.11.2), encoded by 525328_._4_._peg_._970 or 525328_._4_._peg_._266.
- H2O + L-alanylglycine ⇌ Glycine + L-Alanine in the cytosol. aminopeptidase (EC 3.4.13.18), encoded by 525328_._4_._peg_._970 or 525328_._4_._peg_._266.
- H2O + Gly-Tyr ⇌ Glycine + L-Tyrosine in the cytosol. Gly-Try aminopeptidase (EC 3.4.11.2), encoded by 525328_._4_._peg_._970 or 525328_._4_._peg_._266.
- H2O + Gly-Gln ⇌ Glycine + L-Glutamine in the cytosol. aminopeptidase (EC 3.4.13.18), encoded by 525328_._4_._peg_._970 or 525328_._4_._peg_._266.
- H2O + Gly-Cys ⇌ Glycine + L-Cysteine in the cytosol. Gly-Cys aminopeptidase (EC 3.4.11.2), encoded by 525328_._4_._peg_._970 or 525328_._4_._peg_._266.
- H2O + gly-glu-L ⇌ L-Glutamate + Glycine in the cytosol. methionyl aminopeptidase, encoded by 525328_._4_._peg_._970 or 525328_._4_._peg_._266.
- ATP + L-Glutamate + 10-Formyltetrahydrofolate → ADP + Phosphate + H+ + 10-Formyl-THF-L-glutamate in the cytosol. 10-Formyltetrahydrofolate:L-glutamate ligase (ADP-forming) (EC 6.3.2.12, 6.3.2.17), encoded by (525328_._4_._peg_._261 or 525328_._4_._peg_._355) and (525328_._4_._peg_._261 or 525328_._4_._peg_._355).
- H2O + ala-L-glu-L ⇌ L-Glutamate + L-Alanine in the cytosol. methionyl aminopeptidase, encoded by 525328_._4_._peg_._970 or 525328_._4_._peg_._266.
- ATP + L-Glutamate + H+ ⇌ ADP + L-Glutamyl 1-phosphate in the cytosol. ATP:L-glutamate 1-phosphotransferase (EC 2.7.2.13), encoded by 525328_._4_._peg_._739.
- 41.2914 ATP + 0.00793966 NAD + 0.00793966 NADP + 0.00793966 CoA + 0.00793966 FAD + 0.00793966 Pyridoxal phosphate + 0.00793966 S-Adenosyl-L-methionine + 0.261005 L-Glutamate + 0.00793966 Heme + 0.00793966 Mn2+ + 0.409331 Glycine + 0.00793966 Zn2+ + 0.267561 L-Alanine + 0.0424026 GTP + 0.323695 L-Lysine + 0.148326 L-Aspartate + 0.00793966 GSH + 0.00793966 Sulfate + 0.193398 L-Arginine + 0.0261242 CTP + 0.261005 L-Glutamine + 0.216753 L-Serine + 0.00793966 TPP + 0.00793966 Cu2+ + 0.113498 L-Methionine + 0.0282247 UTP + 0.00793966 Ca2+ + 0.0544956 L-Tryptophan + 0.176189 L-Phenylalanine + 41.257 H+ + 0.11104 L-Tyrosine + 0.056954 L-Cysteine + 0.00793966 Tetrahydrofolate + 0.00793966 Cl- + 0.34746 L-Leucine + 0.0181428 dATP + 0.00793966 Putrescine + 0.0819482 L-Histidine + 0.161028 L-Proline + 0.148326 L-Asparagine + 0.00793966 Co2+ + 0.307716 L-Valine + 0.186842 L-Threonine + 0.00793966 Calomide + 0.00793966 10-Formyltetrahydrofolate + 0.00793966 K+ + 0.00793966 Riboflavin + 0.00873543 dGTP + 0.00793966 Mg + 0.00793966 Spermidine + 0.270429 L-Isoleucine + 0.00793966 5-Methyltetrahydrofolate + 0.00873543 dCTP + 0.0181428 TTP + 0.00793966 Siroheme + 0.00180606 Bactoprenyl diphosphate + 0.00793966 Fe2+ + 0.00793966 fe3 + 0.00180606 tcam + 0.00793966 ACP + 0.00793966 2-Demethylmenaquinone 8 + 0.00793966 Menaquinone 8 + 0.00858713 phosphatidylethanolamine dioctadecanoyl + 0.00858713 Phosphatidylglycerol dioctadecanoyl + 0.00793966 Ubiquinone-8 + 0.00180606 Peptidoglycan polymer (n subunits) + 0.00180606 glycerol teichoic acid (n=45), linked, unsubstituted + 0.00180606 glycerol teichoic acid (n=45), linked, D-ala substituted + 0.00180606 glycerol teichoic acid (n=45), linked, glucose substituted + 0.00858713 Diisoheptadecanoylphosphatidylethanolamine + 0.00858713 Dianteisoheptadecanoylphosphatidylethanolamine + 0.00858713 Diisoheptadecanoylphosphatidylglycerol + 0.00858713 Dianteisoheptadecanoylphosphatidylglycerol + 0.00180606 Stearoyllipoteichoic acid (n=24), linked, unsubstituted + 0.00180606 Isoheptadecanoyllipoteichoic acid (n=24), linked, unsubstituted + 0.00180606 Anteisoheptadecanoyllipoteichoic acid (n=24), linked, unsubstituted + 0.00180606 Stearoyllipoteichoic acid (n=24), linked, glucose substituted + 0.00180606 Isoheptadecanoyllipoteichoic acid (n=24), linked, glucose substituted + 0.00180606 Anteisoheptadecanoyllipoteichoic acid (n=24), linked, glucose substituted + 0.00180606 Stearoyllipoteichoic acid (n=24), linked, N-acetyl-D-glucosamine + 0.00180606 Isoheptadecanoyllipoteichoic acid (n=24), linked, N-acetyl-D-glucosamine + 0.00180606 Anteisoheptadecanoyllipoteichoic acid (n=24), linked, N-acetyl-D-glucosamine + 0.00180606 Stearoyllipoteichoic acid (n=24), linked, D-alanine substituted + 0.00180606 Isoheptadecanoyllipoteichoic acid (n=24), linked, D-alanine substituted + 0.00180606 Anteisoheptadecanoyllipoteichoic acid (n=24), linked, D-alanine substituted + 0.00858713 Stearoylcardiolipin (B. subtilis) + 0.00858713 Isoheptadecanoylcardiolipin (B. subtilis) + 0.00858713 Anteisoheptadecanoylcardiolipin (B. subtilis) + Protein biosynthesis + DNA replication + RNA transcription → 45.354 H2O + 41.257 ADP + 41.2491 Phosphate + 0.184903 PPi + 0.00793966 Dimethylbenzimidazole + 0.00793966 Cobinamide + Biomass + 0.00793966 apo-ACP + 0.00722423 Peptidoglycan polymer (n-1 subunits) in the cytosol. GramPositiveBiomass auto biomass, no gene assigned.
- Undecaprenyl-diphospho-N-acetylmuramoyl--N-acetylglucosamine-L-ala-D-glu-meso-2-6-diaminopimeloyl-D-ala-D-ala + Peptidoglycan polymer (n-1 subunits) ⇌ Bactoprenyl diphosphate + Peptidoglycan polymer (n subunits) in the cytosol. Peptidoglycan subunit synthesis, encoded by 525328_._4_._peg_._1085 or 525328_._4_._peg_._139.
- Prenol-45n teichoic acid-alanine substituted + Peptidoglycan polymer (n-1 subunits) → H+ + Undecaprenylphosphate + glycerol teichoic acid (n=45), linked, D-ala substituted in the cytosol. Teichoic acid (D-alanine substituted) export (EC 3.6.3.40), no gene assigned.
- Prenol-45n teichoic acid + Peptidoglycan polymer (n-1 subunits) → H+ + Undecaprenylphosphate + glycerol teichoic acid (n=45), linked, unsubstituted in the cytosol. Teichoic acid (unsubstituted) export (EC 3.6.3.40), no gene assigned.
- Prenol-45n teichoic acid-glucose substituted + Peptidoglycan polymer (n-1 subunits) → H+ + Undecaprenylphosphate + glycerol teichoic acid (n=45), linked, glucose substituted in the cytosol. Teichoic acid (glucose substituted) export (EC 3.6.3.40), no gene assigned.
- H2O + ala-L-Thr-L ⇌ L-Alanine + L-Threonine in the cytosol. methionyl aminopeptidase, encoded by 525328_._4_._peg_._970 or 525328_._4_._peg_._266.
- H2O + Ala-Gln ⇌ L-Alanine + L-Glutamine in the cytosol. aminopeptidase (EC 3.4.13.18), encoded by 525328_._4_._peg_._970 or 525328_._4_._peg_._266.
- H2O + ala-L-asp-L ⇌ L-Alanine + L-Aspartate in the cytosol. aminopeptidase (EC 3.4.13.18), encoded by 525328_._4_._peg_._970 or 525328_._4_._peg_._266.
- H2O + Ala-His ⇌ L-Alanine + L-Histidine in the cytosol. aminopeptidase (EC 3.4.13.18), encoded by 525328_._4_._peg_._970 or 525328_._4_._peg_._266.
- H2O + H+ + met-L-ala-L ⇌ L-Alanine + L-Methionine in the cytosol. methionyl aminopeptidase, encoded by 525328_._4_._peg_._970 or 525328_._4_._peg_._266.
- H2O + Gly-Met ⇌ Glycine + L-Methionine in the cytosol. aminopeptidase (EC 3.4.13.18), encoded by 525328_._4_._peg_._970 or 525328_._4_._peg_._266.
- H2O + Gly-Leu ⇌ Glycine + L-Leucine in the cytosol. Gly-Leu aminopeptidase (EC 3.4.11.2), encoded by 525328_._4_._peg_._970 or 525328_._4_._peg_._266.
- H2O + Glycodeoxycholate ⇌ Glycine + Deoxycholate in the cytosol. Glycodeoxycholate amidohydrolase (EC 3.5.1.24), encoded by 525328_._4_._peg_._773.
- H2O + gly-asn-L ⇌ Glycine + L-Asparagine in the cytosol. methionyl aminopeptidase, encoded by 525328_._4_._peg_._970 or 525328_._4_._peg_._266.
- H2O + Taurodeoxycholate ⇌ Taurine + Deoxycholate in the cytosol. Taurodeoxycholate amidohydrolase (EC 3.5.1.24), encoded by 525328_._4_._peg_._773.
- ATP + L-Tyrosine + L-Cysteine + 1-deoxy-D-xylulose5-phosphate → H2O + CO2 + PPi + AMP + L-Alanine + 2 H+ + 4-Methyl-5--2-phosphoethyl-thiazole + 4-Hydroxy-benzylalcohol in the cytosol. thiazole phosphate synthesis, encoded by 525328_._4_._peg_._257.
- H2O + O-Acylcarnitine ⇌ Carboxylic acid + H+ + Carnitine in the cytosol. O-Acylcarnitine acylhydrolase (EC 3.1.1.28), encoded by 525328_._4_._peg_._704.
- 24 CDPglycerol + Diglucosyl-1,2 diisohexadecanoylglycerol ⇌ 24 CMP + 24 H+ + Isohexadecanoyllipoteichoic acid (n=24), linked, unsubstituted in the cytosol. isohexadecanoyl-lipoteichoic acid synthesis (n=24), linked, unsubstituted (EC 2.7.8.12), encoded by 525328_._4_._peg_._763.
- 24 ATP + 24 D-Alanine + Isohexadecanoyllipoteichoic acid (n=24), linked, unsubstituted → 24 PPi + 24 AMP + 48 H+ + Isohexadecanoyllipoteichoic acid (n=24), linked, D-alanine substituted in the cytosol. isohexadecanoyl-lipoteichoic acid synthesis (n=24), unlinked, D-alanine substituted, encoded by 525328_._4_._peg_._402.
- 24 UDP-glucose + Isohexadecanoyllipoteichoic acid (n=24), linked, unsubstituted ⇌ 24 UDP + Isohexadecanoyllipoteichoic acid (n=24), linked, glucose substituted in the cytosol. isohexadecanoyl-lipoteichoic acid synthesis (n=24), linked, glucose substituted (EC 2.4.1.52), encoded by 525328_._4_._peg_._766.
- → DNA replication in the cytosol. DNA replication, encoded by 525328_._4_._peg_._1100 and 525328_._4_._peg_._1101 and 525328_._4_._peg_._1108 and 525328_._4_._peg_._1120 and 525328_._4_._peg_._1127 and 525328_._4_._peg_._1128 and 525328_._4_._peg_._1134 and 525328_._4_._peg_._1157 and 525328_._4_._peg_._248 and 525328_._4_._peg_._334 and 525328_._4_._peg_._444 and 525328_._4_._peg_._446 and 525328_._4_._peg_._447 and 525328_._4_._peg_._450 and 525328_._4_._peg_._451 and 525328_._4_._peg_._774 and 525328_._4_._peg_._78 and 525328_._4_._peg_._83 and 525328_._4_._peg_._986.
- ATP + H+ + ribose-5-phosphate ⇌ ADP + Ribose 1,5-bisphosphate in the cytosol. ATP:D-ribose-5-phosphate 1-phosphotransferase (EC 2.7.1.18), encoded by 525328_._4_._peg_._381.
- CTP + 1,2-diisohexadecanoyl-sn-glycerol 3-phosphate ⇌ PPi + H+ + CDP-1,2-diisohexadecanoylglycerol in the cytosol. isohexadecanoyl-phosphatidate cytidylyltransferase (EC 2.7.7.41), encoded by 525328_._4_._peg_._295.
- Glycerol-3-phosphate + CDP-1,2-diisohexadecanoylglycerol ⇌ CMP + Diisohexadecanoylphosphatidylglycerophosphate in the cytosol. isohexadecanoyl-CDPdiacylglycerol:sn-glycerol-3-phosphate 3-phosphatidyltransferase (EC 2.7.8.5), encoded by 525328_._4_._peg_._713.
- CMP-N-acetylneuraminate + GT1a ⇌ CMP + H+ + GQ1 in the cytosol. rxn03463 (EC 2.4.99.8), encoded by 525328_._4_._peg_._273.
- ATP + Nucleoside phosphate ⇌ ADP + NDP in the cytosol. ATP:nucleoside-phosphate phosphotransferase (EC 2.7.4.4), encoded by 525328_._4_._peg_._336.
- CTP + 1,2-ditetradec-7-enoyl-sn-glycerol 3-phosphate ⇌ PPi + H+ + CDP-1,2-ditetradec-7-enoylglycerol in the cytosol. CDP-diacylglycerol synthetase (n-C14:1) (EC 2.7.7.41), encoded by 525328_._4_._peg_._295.
- Glycerol-3-phosphate + CDP-1,2-ditetradec-7-enoylglycerol ⇌ CMP + Phosphatidylglycerophosphate ditetradec-7-enoyl in the cytosol. Phosphatidylglycerol synthase (n-C14:1) (EC 2.7.8.5), encoded by 525328_._4_._peg_._713.
- H2O + Glycerophosphoglycerol ⇌ H+ + Glycerol-3-phosphate + Glycerol in the cytosol. Glycerophosphodiester phosphodiesterase (Glycerophosphoglycerol) (EC 3.1.4.46), encoded by 525328_._4_._peg_._8.
- Glycerol-3-phosphate + CDP-1,2-diisopentadecanoylglycerol ⇌ CMP + Diisopentadecanoylphosphatidylglycerophosphate in the cytosol. isopentadecanoyl-CDPdiacylglycerol:sn-glycerol-3-phosphate 3-phosphatidyltransferase (EC 2.7.8.5), encoded by 525328_._4_._peg_._713.
- Glycerol-3-phosphate + CDP-1,2-dianteisopentadecanoylglycerol ⇌ CMP + Dianteisopentadecanoylphosphatidylglycerophosphate in the cytosol. anteisopentadecanoyl-CDPdiacylglycerol:sn-glycerol-3-phosphate 3-phosphatidyltransferase (EC 2.7.8.5), encoded by 525328_._4_._peg_._713.
- Glycerol-3-phosphate + CDP-1,2-dihexadecanoylglycerol ⇌ CMP + Phosphatidylglycerophosphate dihexadecanoyl in the cytosol. Phosphatidylglycerol synthase (n-C16:0) (EC 2.7.8.5), encoded by 525328_._4_._peg_._713.
- Glycerol-3-phosphate + CDP-1,2-dioctadec-11-enoylglycerol ⇌ CMP + Phosphatidylglycerophosphate dioctadec-11-enoyl in the cytosol. Phosphatidylglycerol synthase (n-C18:1) (EC 2.7.8.5), encoded by 525328_._4_._peg_._713.
- Glycerol-3-phosphate + CDP-1,2-dioctadecanoylglycerol ⇌ CMP + Phosphatidylglycerophosphate dioctadecanoyl in the cytosol. Phosphatidylglycerol synthase (n-C18:0) (EC 2.7.8.5), encoded by 525328_._4_._peg_._713.
- Glycerol-3-phosphate + CDP-1,2-dianteisoheptadecanoylglycerol ⇌ CMP + Dianteisoheptadecanoylphosphatidylglycerophosphate in the cytosol. anteisoheptadecanoyl-CDPdiacylglycerol:sn-glycerol-3-phosphate 3-phosphatidyltransferase (EC 2.7.8.5), encoded by 525328_._4_._peg_._713.
- H2O + Dianteisoheptadecanoylphosphatidylglycerophosphate → Phosphate + H+ + Dianteisoheptadecanoylphosphatidylglycerol in the cytosol. anteisoheptadecanoyl-Phosphatidylglycerophosphate phosphohydrolase (EC 3.1.3.27), no gene assigned.
- 2 Dianteisoheptadecanoylphosphatidylglycerol → Glycerol + Anteisoheptadecanoylcardiolipin (B. subtilis) in the cytosol. anteisoheptadecanoyl-cardiolipin synthase, no gene assigned.
- Glycerol-3-phosphate + CDP-1,2-ditetradecanoylglycerol ⇌ CMP + Phosphatidylglycerophosphate ditetradecanoyl in the cytosol. Phosphatidylglycerol synthase (n-C14:0) (EC 2.7.8.5), encoded by 525328_._4_._peg_._713.
- Glycerol-3-phosphate + CDP-1,2-diisoheptadecanoylglycerol ⇌ CMP + Diisoheptadecanoylphosphatidylglycerophosphate in the cytosol. isoheptadecanoyl-CDPdiacylglycerol:sn-glycerol-3-phosphate 3-phosphatidyltransferase (EC 2.7.8.5), encoded by 525328_._4_._peg_._713.
- H2O + Diisoheptadecanoylphosphatidylglycerophosphate → Phosphate + H+ + Diisoheptadecanoylphosphatidylglycerol in the cytosol. isoheptadecanoyl-Phosphatidylglycerophosphate phosphohydrolase (EC 3.1.3.27), no gene assigned.
- 2 Diisoheptadecanoylphosphatidylglycerol → Glycerol + Isoheptadecanoylcardiolipin (B. subtilis) in the cytosol. isoheptadecanoyl-cardiolipin synthase, no gene assigned.
- Glycerol-3-phosphate + CDP-1,2-diisotetradecanoylglycerol ⇌ CMP + Diisotetradecanoylphosphatidylglycerophosphate in the cytosol. isotetradecanoyl-CDPdiacylglycerol:sn-glycerol-3-phosphate 3-phosphatidyltransferase (EC 2.7.8.5), encoded by 525328_._4_._peg_._713.
- Glycerol-3-phosphate + CDP-1,2-didodecanoylglycerol ⇌ CMP + Phosphatidylglycerophosphate didodecanoyl in the cytosol. Phosphatidylglycerol synthase (n-C12:0) (EC 2.7.8.5), encoded by 525328_._4_._peg_._713.
- Glycerol-3-phosphate + CDP-1,2-dihexadec-9-enoylglycerol ⇌ CMP + Phosphatidylglycerophosphate dihexadec-9-enoyl in the cytosol. Phosphatidylglycerol synthase (n-C16:1) (EC 2.7.8.5), encoded by 525328_._4_._peg_._713.
- Glycerol-3-phosphate + fa12coa → CoA + 1-anteisoheptadecanoyl-sn-glycerol 3-phosphate in the cytosol. anteisoheptadecanoyl-glycerol-3-phosphate O-acyltransferase (EC 2.3.1.15), no gene assigned.
- fa12coa + 1-anteisoheptadecanoyl-sn-glycerol 3-phosphate → CoA + H+ + 1,2-dianteisoheptadecanoyl-sn-glycerol 3-phosphate in the cytosol. anteisoheptadecanoyl-1-acylglycerol-3-phosphate O-acyltransferase (EC 2.3.1.51), no gene assigned.
- CTP + 1,2-dianteisoheptadecanoyl-sn-glycerol 3-phosphate ⇌ PPi + H+ + CDP-1,2-dianteisoheptadecanoylglycerol in the cytosol. anteisoheptadecanoyl-phosphatidate cytidylyltransferase (EC 2.7.7.41), encoded by 525328_._4_._peg_._295.
- L-Serine + CDP-1,2-dianteisoheptadecanoylglycerol → CMP + 2 H+ + Dianteisoheptadecanoylphosphatidylserine in the cytosol. anteisoheptadecanoyl-CDPdiacylglycerol-serine O-phosphatidyltransferase (EC 2.7.8.8), no gene assigned.
- 2 H+ + Dianteisoheptadecanoylphosphatidylserine → CO2 + Dianteisoheptadecanoylphosphatidylethanolamine in the cytosol. anteisoheptadecanoyl-phosphatidylserine decarboxylase (EC 4.1.1.65), no gene assigned.
- ADP + 1,2-dianteisoheptadecanoyl-sn-glycerol 3-phosphate → ATP + 1,2-Dianteisoheptadecanoyl-sn-glycerol in the cytosol. anteisoheptadecanoyl-Diacylglycerol kinase (EC 2.7.1.107), no gene assigned.
- UDP-glucose + 1,2-Dianteisoheptadecanoyl-sn-glycerol → UDP + Monoglucosyl-1,2 dianteisoheptadecanoylglycerol in the cytosol. anteisoheptadecanoyl-UDP-glucosyltransferase (monoglucosyl), no gene assigned.
- UDP-glucose + Monoglucosyl-1,2 dianteisoheptadecanoylglycerol → UDP + Diglucosyl-1,2 dianteisoheptadecanoylglycerol in the cytosol. anteisoheptadecanoyl-UDP-glucosyltransferase (diglucosyl), no gene assigned.
- 24 CDPglycerol + Diglucosyl-1,2 dianteisoheptadecanoylglycerol ⇌ 24 CMP + 24 H+ + Anteisoheptadecanoyllipoteichoic acid (n=24), linked, unsubstituted in the cytosol. anteisoheptadecanoyl-lipoteichoic acid synthesis (n=24), linked, unsubstituted (EC 2.7.8.12), encoded by 525328_._4_._peg_._763.
- 24 UDP-glucose + Anteisoheptadecanoyllipoteichoic acid (n=24), linked, unsubstituted ⇌ 24 UDP + Anteisoheptadecanoyllipoteichoic acid (n=24), linked, glucose substituted in the cytosol. anteisoheptadecanoyl-lipoteichoic acid synthesis (n=24), linked, glucose substituted (EC 2.4.1.52), encoded by 525328_._4_._peg_._766.
- 24 ATP + 24 D-Alanine + Anteisoheptadecanoyllipoteichoic acid (n=24), linked, unsubstituted → 24 PPi + 24 AMP + 48 H+ + Anteisoheptadecanoyllipoteichoic acid (n=24), linked, D-alanine substituted in the cytosol. anteisoheptadecanoyl-lipoteichoic acid synthesis (n=24), unlinked, D-alanine substituted, encoded by 525328_._4_._peg_._402.
- 24 UDP-N-acetylglucosamine + Anteisoheptadecanoyllipoteichoic acid (n=24), linked, unsubstituted → 24 UDP + Anteisoheptadecanoyllipoteichoic acid (n=24), linked, N-acetyl-D-glucosamine in the cytosol. anteisoheptadecanoyl-lipoteichoic acid synthesis (n=24), linked, N-acetylglucosamine substituted (EC 2.7.8.-), no gene assigned.
- Glycerol-3-phosphate + fa11coa → CoA + 1-isoheptadecanoyl-sn-glycerol 3-phosphate in the cytosol. isoheptadecanoyl-glycerol-3-phosphate O-acyltransferase (EC 2.3.1.15), no gene assigned.
- fa11coa + 1-isoheptadecanoyl-sn-glycerol 3-phosphate → CoA + H+ + 1,2-diisoheptadecanoyl-sn-glycerol 3-phosphate in the cytosol. isoheptadecanoyl-1-acylglycerol-3-phosphate O-acyltransferase (EC 2.3.1.51), no gene assigned.
- CTP + 1,2-diisoheptadecanoyl-sn-glycerol 3-phosphate ⇌ PPi + H+ + CDP-1,2-diisoheptadecanoylglycerol in the cytosol. isoheptadecanoyl-phosphatidate cytidylyltransferase (EC 2.7.7.41), encoded by 525328_._4_._peg_._295.
- L-Serine + CDP-1,2-diisoheptadecanoylglycerol → CMP + 2 H+ + Diisoheptadecanoylphosphatidylserine in the cytosol. isoheptadecanoyl-CDPdiacylglycerol-serine O-phosphatidyltransferase (EC 2.7.8.8), no gene assigned.
- 2 H+ + Diisoheptadecanoylphosphatidylserine → CO2 + Diisoheptadecanoylphosphatidylethanolamine in the cytosol. isoheptadecanoyl-phosphatidylserine decarboxylase (EC 4.1.1.65), no gene assigned.
- ADP + 1,2-diisoheptadecanoyl-sn-glycerol 3-phosphate → ATP + 1,2-Diisoheptadecanoyl-sn-glycerol in the cytosol. isoheptadecanoyl-Diacylglycerol kinase (EC 2.7.1.107), no gene assigned.
- UDP-glucose + 1,2-Diisoheptadecanoyl-sn-glycerol → UDP + Monoglucosyl-1,2 diisoheptadecanoylglycerol in the cytosol. isoheptadecanoyl-UDP-glucosyltransferase (monoglucosyl), no gene assigned.
- UDP-glucose + Monoglucosyl-1,2 diisoheptadecanoylglycerol → UDP + Diglucosyl-1,2 diisoheptadecanoylglycerol in the cytosol. isoheptadecanoyl-UDP-glucosyltransferase (diglucosyl), no gene assigned.
- 24 CDPglycerol + Diglucosyl-1,2 diisoheptadecanoylglycerol ⇌ 24 CMP + 24 H+ + Isoheptadecanoyllipoteichoic acid (n=24), linked, unsubstituted in the cytosol. isoheptadecanoyl-lipoteichoic acid synthesis (n=24), linked, unsubstituted (EC 2.7.8.12), encoded by 525328_._4_._peg_._763.
- 24 UDP-glucose + Isoheptadecanoyllipoteichoic acid (n=24), linked, unsubstituted ⇌ 24 UDP + Isoheptadecanoyllipoteichoic acid (n=24), linked, glucose substituted in the cytosol. isoheptadecanoyl-lipoteichoic acid synthesis (n=24), linked, glucose substituted (EC 2.4.1.52), encoded by 525328_._4_._peg_._766.
- 24 ATP + 24 D-Alanine + Isoheptadecanoyllipoteichoic acid (n=24), linked, unsubstituted → 24 PPi + 24 AMP + 48 H+ + Isoheptadecanoyllipoteichoic acid (n=24), linked, D-alanine substituted in the cytosol. isoheptadecanoyl-lipoteichoic acid synthesis (n=24), unlinked, D-alanine substituted, encoded by 525328_._4_._peg_._402.
- 24 UDP-N-acetylglucosamine + Isoheptadecanoyllipoteichoic acid (n=24), linked, unsubstituted → 24 UDP + Isoheptadecanoyllipoteichoic acid (n=24), linked, N-acetyl-D-glucosamine in the cytosol. isoheptadecanoyl-lipoteichoic acid synthesis (n=24), linked, N-acetylglucosamine substituted (EC 2.7.8.-), no gene assigned.
- H+ + Glycerol-3-phosphate + ocdca → H2O + 1-octadecanoyl-sn-glycerol 3-phosphate in the cytosol. Lysophospholipase L1 (2-acylglycerophosphotidate, n-C18:0) (periplasm) (EC 3.1.1.5), no gene assigned.
- 2 H+ + ocdca + 1-octadecanoyl-sn-glycerol 3-phosphate → H2O + 1,2-dioctadecanoyl-sn-glycerol 3-phosphate in the cytosol. Phospholipase A2 (phosphatidate, n-C18:0) (periplasm) (EC 3.1.1.4), no gene assigned.
- CTP + 1,2-dioctadecanoyl-sn-glycerol 3-phosphate ⇌ PPi + H+ + CDP-1,2-dioctadecanoylglycerol in the cytosol. CDP-diacylglycerol synthetase (n-C18:0) (EC 2.7.7.41), encoded by 525328_._4_._peg_._295.
- L-Serine + CDP-1,2-dioctadecanoylglycerol → CMP + 2 H+ + phosphatidylserine dioctadecanoyl in the cytosol. Phosphatidylserine syntase (n-C18:0) (EC 2.7.8.8), no gene assigned.
- 2 H+ + phosphatidylserine dioctadecanoyl → CO2 + phosphatidylethanolamine dioctadecanoyl in the cytosol. Phosphatidylserine decarboxylase (n-C18:0) (EC 4.1.1.65), no gene assigned.
- ADP + 1,2-dioctadecanoyl-sn-glycerol 3-phosphate → ATP + 1,2-Diacyl-sn-glycerol dioctadecanoyl in the cytosol. diacylglycerol kinase (n-C18:0) (EC 2.7.1.107), no gene assigned.
- UDP-glucose + 1,2-Diacyl-sn-glycerol dioctadecanoyl → UDP + Monoglucosyl-1,2 distearoylglycerol in the cytosol. stearoyl-UDP-glucosyltransferase (monoglucosyl), no gene assigned.
- UDP-glucose + Monoglucosyl-1,2 distearoylglycerol → UDP + Diglucosyl-1,2 distearoylglycerol in the cytosol. stearoyl-UDP-glucosyltransferase (diglucosyl), no gene assigned.
- 24 CDPglycerol + Diglucosyl-1,2 distearoylglycerol ⇌ 24 CMP + 24 H+ + Stearoyllipoteichoic acid (n=24), linked, unsubstituted in the cytosol. stearoyl-lipoteichoic acid synthesis (n=24), linked, unsubstituted (EC 2.7.8.12), encoded by 525328_._4_._peg_._763.
- 24 UDP-glucose + Stearoyllipoteichoic acid (n=24), linked, unsubstituted ⇌ 24 UDP + Stearoyllipoteichoic acid (n=24), linked, glucose substituted in the cytosol. stearoyl-lipoteichoic acid synthesis (n=24), linked, glucose substituted (EC 2.4.1.52), encoded by 525328_._4_._peg_._766.
- 24 ATP + 24 D-Alanine + Stearoyllipoteichoic acid (n=24), linked, unsubstituted → 24 PPi + 24 AMP + 48 H+ + Stearoyllipoteichoic acid (n=24), linked, D-alanine substituted in the cytosol. stearoyl-lipoteichoic acid synthesis (n=24), unlinked, D-alanine substituted, encoded by 525328_._4_._peg_._402.
- 24 UDP-N-acetylglucosamine + Stearoyllipoteichoic acid (n=24), linked, unsubstituted → 24 UDP + Stearoyllipoteichoic acid (n=24), linked, N-acetyl-D-glucosamine in the cytosol. stearoyl-lipoteichoic acid synthesis (n=24), linked, N-acetylglucosamine substituted (EC 2.7.8.-), no gene assigned.
- CMP-N-acetylneuraminate + GD1a ⇌ CMP + H+ + GT1b in the cytosol. rxn03185 (EC 2.4.99.8), encoded by 525328_._4_._peg_._273.
- ATP + Volemulose ⇌ ADP + Sedoheptulose 1-phosphate in the cytosol. ATP:sedoheptulose 1-phosphotransferase (EC 2.7.1.3), encoded by 525328_._4_._peg_._919.
- NADH + 2 H+ + Riboflavin ⇌ NAD + Reduced riboflavin in the cytosol. reduced-riboflavin:NAD+ oxidoreductase (EC 1.5.1.30, 1.5.1.41), encoded by 525328_._4_._peg_._270.
- NAD + TTP ⇌ NADP + H+ + dTDP in the cytosol. NAD kinase (dTTP) (EC 2.7.1.23), encoded by 525328_._4_._peg_._701.
- H2O + gly-pro-L → Glycine + L-Proline in the cytosol. methionyl aminopeptidase, encoded by 525328_._4_._peg_._970 or 525328_._4_._peg_._266.
- CTP + 1,2-diisotetradecanoyl-sn-glycerol 3-phosphate ⇌ PPi + H+ + CDP-1,2-diisotetradecanoylglycerol in the cytosol. isotetradecanoyl-phosphatidate cytidylyltransferase (EC 2.7.7.41), encoded by 525328_._4_._peg_._295.
- L-Lactate + Ubiquinone-8 → Pyruvate + Ubiquinol-8 in the cytosol. lactate oxidation (EC 1.1.2.3), encoded by 525328_._4_._peg_._662 or 525328_._4_._peg_._758.
- H2O + H+ + Biuret ⇌ CO2 + NH3 + Urea in the cytosol. Biuret amidohydrolase (EC 3.5.1.84), encoded by 525328_._4_._peg_._1166.
- ATP + NH3 + Undecaprenyl-diphospho-N-acetylmuramoyl-(N-acetylglucosamine)-L-alanyl-D-glutamyl-L-lysyl-D-alanyl-D-alanine → ADP + Phosphate + H+ + Undecaprenyl-diphospho-N-acetylmuramoyl-(N-acetylglucosamine)-L-alanyl-D-glutaminyl-L-lysyl-D-alanyl-D-alanine in the cytosol. Undecaprenyl-diphospho-N-acetylmuramoyl-(N-acetylglucosamine)- (EC 6.3.1.2), encoded by 525328_._4_._peg_._1027.
- H+ + dATP + GMP ⇌ GDP + dADP in the cytosol. guanylate kinase (GMP:dATP), encoded by 525328_._4_._peg_._336.
- NAD + 5beta-Cholestane-3alpha,7alpha,26-triol ⇌ NADH + H+ + 3alpha,7alpha-Dihydroxy-5beta-cholestan-26-al in the cytosol. rxn03282 (EC 1.1.1.1), encoded by 525328_._4_._peg_._167.
- H2O + Brachiose → 2 D-Glucose in the cytosol. Isomaltose 6-alpha-D-glucanohydrolase (EC 3.2.1.10), encoded by 525328_._4_._peg_._868.
- H2O + Maltopentaose ⇌ D-Glucose + Maltotetraose in the cytosol. Maltodextrin glucosidase (maltopentaose), encoded by 525328_._4_._peg_._868.
- H2O + Maltohexaose ⇌ D-Glucose + Maltopentaose in the cytosol. Maltodextrin glucosidase (maltohexaose), encoded by 525328_._4_._peg_._868.
- H2O + Maltotetraose ⇌ D-Glucose + Amylotriose in the cytosol. Maltodextrin glucosidase (maltotetraose), encoded by 525328_._4_._peg_._868.
- D-Glucose ⇌ D-Fructose in the cytosol. D-glucose aldose-ketose-isomerase (EC 5.3.1.5), encoded by 525328_._4_._peg_._386.
- H2O + Maltoheptaose ⇌ D-Glucose + Maltohexaose in the cytosol. Maltodextrin glucosidase (maltoheptaose), encoded by 525328_._4_._peg_._868.
- → RNA transcription in the cytosol. RNA transcription, encoded by 525328_._4_._peg_._1058 and 525328_._4_._peg_._247 and 525328_._4_._peg_._300 and 525328_._4_._peg_._453 and 525328_._4_._peg_._471 and 525328_._4_._peg_._472 and 525328_._4_._peg_._590 and 525328_._4_._peg_._676 and 525328_._4_._peg_._677.